Ubiquinone and other terpenoid-quinone biosynthesis in Acidaminococcus sp. CAG:542 (metagenomic species pangenome msp_0744)
Subsystem of Gut microbiome atlas model msp_0744, a genome-scale metabolic model of Acidaminococcus sp. CAG:542 (metagenomic species pangenome msp_0744). It holds 7 reactions.
The model file names no subsystems; reactions are grouped by the subsystem or pathway that their identifiers have in BiGG, VMH, KEGG or MetaCyc, so a group may be only a fragment of its pathway.

1. L-Tyrosine:2-oxoglutarate aminotransferase (rxn00527), EC 2.6.1.1, 2.6.1.1, 2.6.1.9, 2.6.1.5, 2.6.1.57, 2.6.1.9
   2-Oxoglutarate + L-Tyrosine ⇌ L-Glutamate + p-hydroxyphenylpyruvate  (cytosol)

2. Octaprenyl-hydroxybenzoate decarboxylase (rxn03393), EC 4.1.1.-
   H+ + 3-Octaprenyl-4-hydroxybenzoate → CO2 + 2-Octaprenylphenol  (cytosol)

3. rxn03397, EC 2.1.1.-
   S-Adenosyl-L-methionine + 2-Octaprenyl-6-methoxy-1,4-benzoquinone → S-Adenosyl-homocysteine + H+ + 2-Octaprenyl-3-methyl-6-methoxy-1,4-benzoquinone  (cytosol)

4. rxn04674, EC 2.1.1.-
   S-Adenosyl-L-methionine + Demethylphylloquinone → S-Adenosyl-homocysteine + H+ + Vitamin K1  (cytosol)

5. s-adenosylmethione:2-demethylmenaquinol methyltransferase (rxn06831), EC 2.1.1.-
   S-Adenosyl-L-methionine + H+ + 2dmmq7 → S-Adenosyl-homocysteine + mql7  (cytosol)

6. rxn11642, EC 4.1.1.-
   CO2 + 2-Polyprenylphenol ⇌ H+ + 4-Hydroxy-3-polyprenylbenzoate  (cytosol)

7. 2-succinyl-5-enolpyruvyl-6-hydroxy-3-cyclohexene-1-carboxylate (rxn11702), EC 2.2.1.9
   2-Oxoglutarate + H+ + Isochorismate → CO2 + 2-Succinyl-5-enolpyruvyl-6-hydroxy-3-cyclohexene-1-carboxylate  (cytosol)